One subsystem of (+DemandPHBrxns)_Model (EnuhBlaise/Halomonas-elongata-Genome-Scale-Model), a genome-scale metabolic model of an organism or community that the file does not name: 7 reactions and 9 genes.
The model file names no subsystems; reactions are grouped by the subsystem or pathway that their identifiers have in BiGG, VMH, KEGG or MetaCyc, so a group may be only a fragment of its pathway.

1. Isocitrate lyase, EC 4.1.3.1
   Isocitrate → Glyoxylate + Succinate  (cytosol)
   Genes: fig_6666666_879901_peg_3580

2. Malate synthase, EC 2.3.3.9
   Acetyl-CoA + Glyoxylate + H2O → CoA + H+ + L-Malate  (cytosol)
   Genes: fig_6666666_879901_peg_3025

3. Malic enzyme (NAD), EC 1.1.1.39
   L-Malate + NAD+ → CO2 + NADH + Pyruvate  (cytosol)
   Genes: fig_6666666_879901_peg_2297 or fig_6666666_879901_peg_2452

4. Inorganic diphosphatase, EC 3.6.1.1
   H2O + Diphosphate → H+ + 2 Phosphate  (cytosol)
   Genes: fig_6666666_879901_peg_2338 or fig_6666666_879901_peg_2361 or fig_6666666_879901_peg_2725

5. Inorganic triphosphatase, EC 3.6.1.25
   H2O + Inorganic triphosphate → H+ + Phosphate + Diphosphate  (cytosol)
   Genes: fig_6666666_879901_peg_2725

6. Phosphoenolpyruvate carboxylase, EC 4.1.1.31
   CO2 + H2O + Phosphoenolpyruvate → H+ + Oxaloacetate + Phosphate  (cytosol)
   Genes: fig_6666666_879901_peg_2449

7. Phosphoenolpyruvate carboxykinase, EC 4.1.1.49
   ATP + Oxaloacetate → ADP + CO2 + Phosphoenolpyruvate  (cytosol)
   Genes: fig_6666666_879901_peg_1772

Subsystem: Anaplerotic Reactions